serotonin degradation in Turicimonas muris
Subsystem of YL45 (AGStecher/OMM12-Resource), a genome-scale metabolic model of Turicimonas muris. It holds 44 reactions and 3 genes.

reaction | equation | compartment | EC | gene rule | PMID
rxn00196_c0: 2,5-dioxopentanoate:NADP+ 5-oxidoreductase | H2O + NADP + 2,5-Dioxopentanoate ⇌ 2 H+ + 2-Oxoglutarate + NADPH | cytosol | 1.2.1.3, 1.1.1.70 | QQQ96963_1 | -
rxn00506_c0: Acetaldehyde:NAD+ oxidoreductase | H2O + NAD + Acetaldehyde → 2 H+ + NADH + Acetate | cytosol | 1.2.1.3, 1.1.1.70 | QQQ96963_1 | -
rxn00653_c0: 3-aminopropanal:NAD+ oxidoreductase | 2 H+ + NADH + beta-Alanine ⇌ H2O + NAD + 3-Aminopropanal | cytosol | 1.2.1.3, 1.1.1.70 | QQQ96963_1 | -
rxn00763_c0: Glycerol:NAD+ oxidoreductase | NAD + Glycerol ⇌ H+ + NADH + D-Glyceraldehyde | cytosol | 1.1.1.21, 1.1.1.139 | QQQ97131_1 | -
rxn01286_c0: D-Glyceraldehyde:NAD+ oxidoreductase | H2O + NAD + D-Glyceraldehyde → 2 H+ + NADH + Glycerate | cytosol | 1.2.1.3, 1.1.1.70 | QQQ96963_1 | -
rxn01459_c0: 4-Aminobutyraldehyde:NAD+ oxidoreductase | H2O + NADP + 4-Aminobutanal → 2 H+ + NADPH + GABA | cytosol | 1.2.1.3, 1.1.1.70 | QQQ96963_1 | -
rxn01564_c0: Tryptamine:oxygen oxidoreductase(deaminating)(flavin-containing) | H2O + O2 + Tryptamine → NH3 + H2O2 + Indoleacetaldehyde | cytosol | 1.4.3.4, 1.4.3.9 | QQQ96473_1 | -
rxn01937_c0: Indole-3-acetaldehyde:NAD+ oxidoreductase | H2O + NAD + Indoleacetaldehyde ⇌ 2 H+ + NADH + Indoleacetate | cytosol | 1.2.1.3, 1.1.1.70 | QQQ96963_1 | -
rxn01715_c0: Tyramine:oxygen oxidoreductase(deaminating)(flavin-containing) | H2O + O2 + Tyramine → NH3 + H2O2 + 4-Hydroxyphenylacetaldehyde | cytosol | 1.4.3.4, 1.4.3.9 | QQQ96473_1 | -
rxn01833_c0: Aminoacetone:oxygen oxidoreductase(deaminating)(flavin-containing) | H2O + O2 + Aminoacetone → NH3 + H2O2 + 2-Oxopropanal | cytosol | 1.4.3.4, 1.4.3.9 | QQQ96473_1 | -
rxn38862_c0: ALDEHYDE DEHYDROGENASE | H2O + NAD + 2-Oxopropanal → 2 H+ + Pyruvate + NADH | cytosol | 1.2.1.3, 1.1.1.70 | QQQ96963_1 | -
rxn01836_c0: 4-[(1R)-2-Amino-1-hydroxyethyl]-1,2-benzenediol:oxygen oxidoreductase(deaminating)(flavin-containing) | H2O + O2 + Arterenol → NH3 + H2O2 + 3,4-Dihydroxymandelaldehyde | cytosol | 1.4.3.4, 1.4.3.9 | QQQ96473_1 | -
rxn03335_c0: 3,4-Dihydroxymandelaldehyde:NAD+ oxidoreductase | H2O + NAD + 3,4-Dihydroxymandelaldehyde ⇌ 2 H+ + NADH + Dihydroxymandelic acid | cytosol | 1.2.1.3, 1.1.1.70 | QQQ96963_1 | -
rxn01851_c0: 4-aminobutanal:NAD+ 1-oxidoreductase | H2O + NAD + 4-Aminobutanal → 2 H+ + NADH + GABA | cytosol | 1.2.1.3, 1.1.1.70 | QQQ96963_1 | -
rxn01903_c0: Phenethylamine:oxygen oxidoreductase (deaminating) | H2O + O2 + Phenethylamine → NH3 + H2O2 + alpha-Tolualdehyde | cytosol | 1.4.3.4, 1.4.3.9 | QQQ96473_1 | -
rxn02081_c0: 5-Hydroxytryptamine:oxygen oxidoreductase(deaminating)(flavin-containing) | H2O + O2 + Serotonin → NH3 + H2O2 + 5-Hydroxyindoleacetaldehyde | cytosol | 1.4.3.4, 1.4.3.9 | QQQ96473_1 | -
rxn03354_c0: 5-Hydroxyindoleacetaldehyde:NAD+ oxidoreductase | H2O + NAD + 5-Hydroxyindoleacetaldehyde ⇌ 2 H+ + NADH + 5-Hydroxyindoleacetate | cytosol | 1.2.1.3, 1.1.1.70 | QQQ96963_1 | -
rxn02087_c0: 4-[(1R)-1-Hydroxy-2-(methylamino)ethyl]-1,2-benzenediol:oxygen oxidoreductase(deaminating)(flavin-containing) | H2O + O2 + L-Adrenaline → H2O2 + 3,4-Dihydroxymandelaldehyde + Methanamine | cytosol | 1.4.3.4, 1.4.3.9 | QQQ96473_1 | -
rxn02106_c0: 2-Propyn-1-al:NAD+ oxidoreductase | H2O + NAD + 2-Propyn-1-al ⇌ 2 H+ + NADH + Propynoate | cytosol | 1.2.1.3, 1.1.1.70 | QQQ96963_1 | -
rxn02122_c0: D-Glucuronolactone:NAD+ oxidoreductase | 2 H2O + NAD + Glucurone → 3 H+ + NADH + D-Glucarate | cytosol | 1.2.1.3, 1.1.1.70 | QQQ96963_1 | -
rxn02350_c0: 4-Trimethylammoniobutanal:NAD+ 1-oxidoreductase | H2O + NAD + 4-Trimethylammoniobutanal ⇌ 2 H+ + NADH + gamma-butyrobetaine | cytosol | 1.2.1.3, 1.1.1.70 | QQQ96963_1 | -
rxn02729_c0: (S)-Methylmalonate semialdehyde:NAD+ oxidoreductase | H2O + NAD + 3-Oxo-2-methylpropanoate ⇌ 2 H+ + NADH + Methylmalonate | cytosol | 1.2.1.3, 1.1.1.70 | QQQ96963_1 | -
rxn02826_c0: N-Acetylputrescine:oxygen oxidoreductase(deaminating)(flavin-containing) | H2O + O2 + N-Acetylputrescine → NH3 + H2O2 + N4-Acetylaminobutanal | cytosol | 1.4.3.4, 1.4.3.9 | QQQ96473_1 | -
rxn03423_c0: N4-Acetylaminobutanal:NAD+ oxidoreductase | H2O + NAD + N4-Acetylaminobutanal ⇌ 2 H+ + NADH + 4-Acetamidobutanoate | cytosol | 1.2.1.3, 1.1.1.70 | QQQ96963_1 | -
rxn02853_c0: Imidazole acetaldehyde:NAD+ oxidoreductase | H2O + NAD + Imidazole acetaldehyde ⇌ 2 H+ + NADH + 4-Imidazoleacetate | cytosol | 1.2.1.3, 1.1.1.70 | QQQ96963_1 | -
rxn02993_c0: 4-(2-Aminoethyl)-1,2-benzenediol:oxygen oxidoreductase(deaminating)(flavin-containing) | H2O + O2 + Dopamine → NH3 + H2O2 + Protocatechuatealdehyde | cytosol | 1.4.3.4, 1.4.3.9 | QQQ96473_1 | -
rxn02364_c0: 3,4-Dihydroxyphenylacetaldehyde:NAD+ oxidoreductase | H2O + NAD + Protocatechuatealdehyde ⇌ 2 H+ + NADH + Homoprotocatechuate | cytosol | 1.2.1.3, 1.1.1.70 | QQQ96963_1 | -
rxn03106_c0: 3alpha,7alpha-Dihydroxy-5beta-cholestan-26-al:NAD+ oxidoreductase | H2O + NAD + 3alpha,7alpha-Dihydroxy-5beta-cholestan-26-al ⇌ 2 H+ + NADH + 3alpha,7alpha-Dihydroxy-5beta-cholestanate | cytosol | 1.2.1.3, 1.1.1.70 | QQQ96963_1 | -
rxn03195_c0: N-Methylhistamine:oxygen oxidoreductase (deaminating) (copper-containing) | H2O + O2 + 3-Methylhistamine → NH3 + H2O2 + Methylimidazoleacetaldehyde | cytosol | 1.4.3.4, 1.4.3.9 | QQQ96473_1 | -
rxn03342_c0: 3-Methoxytyramine:oxygen oxidoreductase (deaminating) (copper-containing) | H2O + O2 + 3-Methoxytyramine → NH3 + H2O2 + 3-Methoxy-4-hydroxyphenylacetaldehyde | cytosol | 1.4.3.4, 1.4.3.9 | QQQ96473_1 | -
rxn03345_c0: L-Normetanephrine:oxygen oxidoreductase (deaminating) (copper-containing) | H2O + O2 + L-Normetanephrine → NH3 + H2O2 + 3-Methoxy-4-hydroxyphenylglycolaldehyde | cytosol | 1.4.3.4, 1.4.3.9 | QQQ96473_1 | -
rxn03343_c0: 3-Methoxy-4-hydroxyphenylglycolaldehyde:NAD+ oxidoreductase | H2O + NAD + 3-Methoxy-4-hydroxyphenylglycolaldehyde ⇌ 2 H+ + NADH + Vanillylmandelic acid | cytosol | 1.2.1.3, 1.1.1.70 | QQQ96963_1 | -
rxn03346_c0: L-Metanephrine:oxygen oxidoreductase (deaminating) (flavin-containing) | H2O + O2 + L-Metanephrine → H2O2 + Methanamine + 3-Methoxy-4-hydroxyphenylglycolaldehyde | cytosol | 1.4.3.4, 1.4.3.9 | QQQ96473_1 | -
rxn03358_c0: 3-Hydroxykynurenamine:oxygen oxidoreductase(deaminating)(flavin-containing) | O2 + 3-Hydroxykynurenamine → NH3 + H2O2 + Quinoline-4,8-diol | cytosol | 1.4.3.4, 1.4.3.9 | QQQ96473_1 | -
rxn03359_c0: 5-Hydroxykynurenamine:oxygen oxidoreductase(deaminating)(flavin-containing) | O2 + 5-Hydroxykynurenamine → NH3 + H2O2 + Quinoline-4,6-diol | cytosol | 1.4.3.4, 1.4.3.9 | QQQ96473_1 | -
rxn03598_c0: Chloroacetaldehyde:NAD+ oxidoreductase | H2O + NAD + 2-Chloroethanal ⇌ 2 H+ + NADH + Chloroacetic acid | cytosol | 1.2.1.3, 1.1.1.70 | QQQ96963_1 | -
rxn04234_c0: Aldehyde:NAD+ oxidoreductase | H2O + NAD + Perillaldehyde ⇌ 2 H+ + NADH + Perillic acid | cytosol | 1.2.1.3, 1.1.1.70 | QQQ96963_1 | -
rxn09975_c0: 1-octanal dehydrogenase (NAD+) | H2O + NAD + octanal ⇌ 2 H+ + NADH + octanoate | cytosol | 1.2.1.3, 1.1.1.70 | QQQ96963_1 | -
rxn19124_c0: fatty aldehyde dehydrogenase | H2O + NAD + 1-Octanal ⇌ 2 H+ + NADH + octanoate | cytosol | 1.2.1.3, 1.1.1.70 | QQQ96963_1 | -
rxn11875_c0: didemethylcitalopram:oxygen oxidoreductase(deaminating)(flavin-containing) | H2O + O2 + Didemethylcitalopram → NH3 + H2O2 + Citalopram aldehyde | cytosol | 1.4.3.4, 1.4.3.9 | QQQ96473_1 | -
rxn12038_c0: Citalopram:oxygen oxidoreductase(deaminating)(flavin-containing) | H2O + O2 + Citalopram → H2O2 + Citalopram aldehyde + (CH3)2NH | cytosol | 1.4.3.4, 1.4.3.9 | QQQ96473_1 | -
rxn12039_c0: Demethylcitalopram:oxygen oxidoreductase(deaminating)(flavin-containing) | H2O + O2 + Demethylcitalopram → H2O2 + Methanamine + Citalopram aldehyde | cytosol | 1.4.3.4, 1.4.3.9 | QQQ96473_1 | -
rxn31363_c0: aldehyde dehydrogenase, putative / antiquitin, putative | H2O + NADP + Acetaldehyde → 2 H+ + NADPH + Acetate | cytosol | 1.2.1.3, 1.1.1.70 | QQQ96963_1 | -
rxn33160_c0: 3-Butyn-1-al:NAD+ oxidoreductase | H2O + NAD + 3-Butyn-1-al ⇌ 2 H+ + NADH + 3-Butynoate | cytosol | 1.2.1.3, 1.1.1.70 | QQQ96963_1 | -